L-lysine biosynthesis VI in Pseudomonas mandelii
Subsystem of Pseudomonas_mandelii (AuReMe/HoloInteract), a genome-scale metabolic model of Pseudomonas mandelii. It holds 6 reactions and 10 genes.

reaction | equation | compartment | EC | gene rule | PMID
ASPARTATE-SEMIALDEHYDE-DEHYDROGENASE-RXN: aspartate-semialdehyde dehydrogenase | L-aspartate 4-semialdehyde + phosphate + NADP+ <-> L-aspartyl-4-phosphate + NADPH + H+ | cytosol | - | (K3369_RS20640) or (K3369_RS20645) | -
ASPARTATEKIN-RXN: aspartate kinase | L-aspartate + ATP -> L-aspartyl-4-phosphate + ADP | cytosol | - | K3369_RS23895 | -
DIAMINOPIMEPIM-RXN: diaminopimelate epimerase | L,L-diaminopimelate <-> meso-diaminopimelate | cytosol | - | (K3369_RS30555) or (K3369_RS10520) or (K3369_RS12710) | -
DIAMINOPIMDECARB-RXN: diaminopimelate decarboxylase | meso-diaminopimelate + H+ -> L-lysine + CO2 | cytosol | - | K3369_RS30550 | -
DIHYDRODIPICSYN-RXN: dihydrodipicolinate synthase family protein | pyruvate + L-aspartate 4-semialdehyde -> (2S,4S)-4-hydroxy-2,3,4,5-tetrahydrodipicolinate + H2O + H+ | cytosol | - | (K3369_RS08040) or (K3369_RS07740) | -
RXN-14014: 4-hydroxy-tetrahydrodipicolinate reductase | (2S,4S)-4-hydroxy-2,3,4,5-tetrahydrodipicolinate + NAD(P)H + H+ -> (S)-2,3,4,5-tetrahydrodipicolinate + NAD(P)+ + H2O | cytosol | - | K3369_RS04825 | -

Genes: K3369_RS20640, K3369_RS20645, K3369_RS23895, K3369_RS30550, K3369_RS30555, K3369_RS10520, K3369_RS12710, K3369_RS08040, K3369_RS07740, K3369_RS04825